Tyrosine, Tryptophan, and Phenylalanine Metabolism in an organism or community that the file does not name
Subsystem of YT_bin_34_pep (JianfengLiu1/Biohydrogen_GEMs_iMeta), a genome-scale metabolic model of an organism or community that the file does not name. It holds 12 reactions and 10 genes.
The model file names no subsystems; reactions are grouped by the subsystem or pathway that their identifiers have in BiGG, VMH, KEGG or MetaCyc, so a group may be only a fragment of its pathway.

1. Indole 3 pyruvate decarboxylase (INDPYRD), EC 4.1.1.43, 4.1.1.74
   H+ + Indolepyruvate <=> CO2 + Indole 3 acetaldehyde  (cytosol)
   Genes: YT_bin_34_GM000493
   Rhea 18017, 18018; KEGG R01974; MetaNetX MNXR100837

2. Phenylalanine transaminase (PHETA1), EC 2.6.1.1, 2.6.1.5, 2.6.1.57, 2.6.1.9
   2-Oxoglutarate + L-Phenylalanine <=> L-Glutamate + Phenylpyruvate  (cytosol)
   Genes: YT_bin_34_GM000759 or YT_bin_34_GM000879 or YT_bin_34_GM001489
   Rhea 25152, 25153; KEGG R00694; MetaNetX MNXR126234

3. Tyrosine transaminase (TYRTA), EC 2.6.1.1, 2.6.1.5, 2.6.1.57, 2.6.1.9
   2-Oxoglutarate + L-Tyrosine <=> 3-(4-Hydroxyphenyl)pyruvate + L-Glutamate  (cytosol)
   Genes: YT_bin_34_GM000759 or YT_bin_34_GM000879 or YT_bin_34_GM001489
   Rhea 15093, 15094; KEGG R00734; MetaNetX MNXR105000

4. Shikimate dehydrogenase (SHK3Dr), EC 1.1.1.25, 1.1.1.282
   3-Dehydroshikimate + H+ + NADPH <=> NADP+ + Shikimate  (cytosol)
   Genes: YT_bin_34_GM000620
   Rhea 17737, 17738; KEGG R02413; MetaNetX MNXR104378

5. Shikimate kinase (SHKK), EC 2.7.1.71
   ATP + Shikimate => ADP + H+ + Shikimate 5-phosphate  (cytosol)
   Rhea 13121, 13122; KEGG R02412; MetaNetX MNXR104379

6. 3-phosphoshikimate 1-carboxyvinyltransferase (PSCVT), EC 2.5.1.19
   Phosphoenolpyruvate + Shikimate 5-phosphate <=> 5-O-(1-Carboxyvinyl)-3-phosphoshikimate + Phosphate  (cytosol)
   Genes: YT_bin_34_GM000621
   Rhea 21256, 21257; KEGG R03460; MetaNetX MNXR103226

7. Chorismate synthase (CHORS), EC 4.2.3.5
   5-O-(1-Carboxyvinyl)-3-phosphoshikimate => Chorismate + Phosphate  (cytosol)
   Genes: YT_bin_34_GM000619
   Rhea 21020, 21021; KEGG R01714; MetaNetX MNXR96709

8. Chorismate mutase (CHORM), EC 5.4.99.5
   Chorismate => Prephenate  (cytosol)
   Genes: YT_bin_34_GM000622
   Rhea 13897, 13898; KEGG R01715; MetaNetX MNXR96708

9. Prephenate dehydrogenase (PPND), EC 1.3.1.12
   NAD+ + Prephenate => 3-(4-Hydroxyphenyl)pyruvate + CO2 + NADH  (cytosol)
   Genes: YT_bin_34_GM000623
   Rhea 13869, 13870; KEGG R01728; MetaNetX MNXR103121

10. Prephenate dehydratase (PPNDH), EC 4.2.1.51, 4.2.1.91
   H+ + Prephenate => CO2 + H2O + Phenylpyruvate  (cytosol)
   Genes: YT_bin_34_GM000622
   Rhea 21648, 21649; KEGG R01373; MetaNetX MNXR126086

11. Tryptophanase (L-tryptophan) (TRPAS2), EC 4.1.99.1
   H2O + L-Tryptophan <=> Indole + Ammonium + Pyruvate  (cytosol)
   Rhea 19553, 19554; KEGG R00673; MetaNetX MNXR104941

12. Tryptophan synthase (indole) (TRPS2), EC 4.2.1.122, 4.2.1.20
   Indole + L-Serine => H2O + L-Tryptophan  (cytosol)
   Genes: YT_bin_34_GM000116
   Rhea 26434, 26435; KEGG R00674; MetaNetX MNXR104946

Genes: YT_bin_34_GM000622, YT_bin_34_GM000619, YT_bin_34_GM000493, YT_bin_34_GM000759, YT_bin_34_GM000879, YT_bin_34_GM001489, YT_bin_34_GM000623, YT_bin_34_GM000621, YT_bin_34_GM000620, YT_bin_34_GM000116